Dorea_longicatena (ChildrenGutMicrobialGEMs): Reactions with no subsystem (part 1 of 3)
Organism: Dorea longicatena
434 reactions.

- H2O + 2-Acyl-sn-glycero-3-phosphoglycerol octadec-11-enoyl ⇌ H+ + octadecenoate + Glycerophosphoglycerol in the cyrosol. Lysophospholipase L2 (2-acylglycerophosphoglycerol, n-C18:1) (EC 3.1.1.5), no gene assigned.
- H2O + 1-Acyl-sn-glycero-3-phosphoglycerol hexadec-9-enoyl ⇌ H+ + Glycerophosphoglycerol + hexadecenoate in the cyrosol. Lysophospholipase L1 (2-acylglycerophosphoglycerol, n-C16:1) (periplasm) (EC 3.1.1.5), no gene assigned.
- H2O + 1-Acyl-sn-glycero-3-phosphoglycerol octadec-11-enoyl ⇌ H+ + octadecenoate + Glycerophosphoglycerol in the cyrosol. Lysophospholipase L1 (2-acylglycerophosphoglycerol, n-C18:1) (periplasm) (EC 3.1.1.5), no gene assigned.
- H2O + 1-Acyl-sn-glycero-3-phosphoglycerol tetradec-7-enoyl ⇌ H+ + Glycerophosphoglycerol + tetradecenoate in the cyrosol. Lysophospholipase L1 (2-acylglycerophosphoglycerol, n-C14:1) (periplasm) (EC 3.1.1.5), no gene assigned.
- H2O + Glycerophosphoglycerol ⇌ Glycerol-3-phosphate + Glycerol in the cyrosol. Glycerophosphodiester phosphodiesterase (Glycerophosphoglycerol) (EC 3.1.4.46), no gene assigned.
- H2O + 1-hexadec-9-enoyl-sn-glycerol 3-phosphate ⇌ H+ + hexadecenoate + Glycerol-3-phosphate in the cyrosol. Lysophospholipase L1 (2-acylglycerophosphotidate, n-C16:1) (periplasm) (EC 3.1.1.5), no gene assigned.
- H2O + 2-octadec-11-enoyl-sn-glycerol 3-phosphate ⇌ H+ + octadecenoate + Glycerol-3-phosphate in the cyrosol. Lysophospholipase L2 (2-acylglycerophosphotidate, n-C18:1) (EC 3.1.1.5), no gene assigned.
- Glycerol-3-phosphate + CDP-1,2-diisoheptadecanoylglycerol ⇌ CMP + Diisoheptadecanoylphosphatidylglycerophosphate in the cyrosol. isoheptadecanoyl-CDPdiacylglycerol:sn-glycerol-3-phosphate 3-phosphatidyltransferase (EC 2.7.8.5), no gene assigned.
- H2O + Diisoheptadecanoylphosphatidylglycerophosphate → H+ + Phosphate + Diisoheptadecanoylphosphatidylglycerol in the cyrosol. isoheptadecanoyl-Phosphatidylglycerophosphate phosphohydrolase (EC 3.1.3.27), encoded by unknown gene.
- 2 Diisoheptadecanoylphosphatidylglycerol ⇌ Glycerol + Isoheptadecanoylcardiolipin (B. subtilis) in the cyrosol. isoheptadecanoyl-cardiolipin synthase, no gene assigned.
- 2 Diisopentadecanoylphosphatidylglycerol ⇌ Isopentadecanoylcardiolipin (B. subtilis) + Glycerol in the cyrosol. isopentadecanoyl-cardiolipin synthase, no gene assigned.
- 2 Phosphatidylglycerol dihexadecanoyl ⇌ Glycerol + Palmitoylcardiolipin (B. subtilis) in the cyrosol. palmitoyl-cardiolipin synthase, no gene assigned.
- 2 Dianteisoheptadecanoylphosphatidylglycerol ⇌ Glycerol + Anteisoheptadecanoylcardiolipin (B. subtilis) in the cyrosol. anteisoheptadecanoyl-cardiolipin synthase, no gene assigned.
- 2 Dianteisopentadecanoylphosphatidylglycerol ⇌ Glycerol + Anteisopentadecanoylcardiolipin (B. subtilis) in the cyrosol. anteisopentadecanoyl-cardiolipin synthase, no gene assigned.
- Glycerol [cyrosol] ⇌ Glycerol [extracellular]. glycerol transport in/out via diffusion reversible, no gene assigned.
- 2 Phosphatidylglycerol ditetradecanoyl ⇌ Glycerol + Myristoylcardiolipin (B. subtilis) in the cyrosol. myristoyl-cardiolipin synthase, no gene assigned.
- 2 Diisohexadecanoylphosphatidylglycerol ⇌ Glycerol + Isohexadecanoylcardiolipin (B. subtilis) in the cyrosol. isohexadecanoyl-cardiolipin synthase, no gene assigned.
- 2 Diisotetradecanoylphosphatidylglycerol ⇌ Glycerol + Isotetradecanoylcardiolipin (B. subtilis) in the cyrosol. isotetradecanoyl-cardiolipin synthase, no gene assigned.
- 2 Phosphatidylglycerol dioctadecanoyl ⇌ Glycerol + Stearoylcardiolipin (B. subtilis) in the cyrosol. stearoyl-cardiolipin synthase, no gene assigned.
- 0.186842 L-Threonine + 0.409331 Glycine + 41.2914 ATP + 0.00793966 CoA + 0.193398 L-Arginine + 37.16 H2O + 0.0157433 TTP + 0.113498 L-Methionine + 0.267561 L-Alanine + 0.00793966 NADP + 0.00793966 Pyridoxal phosphate + 0.00793966 Mg + 0.00793966 Menaquinone 8 + 0.0424026 GTP + 0.00793966 ACP + 0.00793966 NAD + 0.00793966 Riboflavin + 0.261005 L-Glutamate + 0.056954 L-Cysteine + 0.148326 L-Aspartate + 0.0261242 CTP + 0.161028 L-Proline + 0.00180606 Bactoprenyl diphosphate + 0.00180606 Peptidoglycan polymer (n subunits) + 0.261005 L-Glutamine + 0.0157433 dATP + 0.00793966 GSH + 0.00793966 Spermidine + 0.34746 L-Leucine + 0.11104 L-Tyrosine + 0.00793966 Tetrahydrofolate + 0.00793966 K+ + 0.00793966 S-Adenosyl-L-methionine + Protein biosynthesis + 0.00793966 5-Methyltetrahydrofolate + 0.00793966 10-Formyltetrahydrofolate + 0.0282247 UTP + DNA replication + 0.00793966 Co2+ + 0.148326 L-Asparagine + 0.00858713 Isoheptadecanoylcardiolipin (B. subtilis) + 0.00858713 Diisoheptadecanoylphosphatidylglycerol + 0.00793966 FAD + 0.00858713 Dianteisoheptadecanoylphosphatidylglycerol + 0.00858713 Anteisoheptadecanoylcardiolipin (B. subtilis) + 0.00793966 Ubiquinone-8 + 0.00793966 Calomide + 0.00793966 TPP + RNA transcription + 0.00180606 glycerol teichoic acid (n=45), linked, glucose substituted + 0.270429 L-Isoleucine + 0.176189 L-Phenylalanine + 0.0111325 dGTP + 0.0819482 L-Histidine + 0.216753 L-Serine + 0.00793966 Fe2+ + 0.00793966 Cl- + 0.00793966 Mn2+ + 0.323695 L-Lysine + 0.0111325 dCTP + 0.307716 L-Valine + 0.00793966 Sulfate + 0.00180606 glycerol teichoic acid (n=45), linked, unsubstituted + 0.00793966 2-Demethylmenaquinone 8 + 0.00793966 Cu2+ + 0.00858713 Stearoylcardiolipin (B. subtilis) + 0.00858713 Phosphatidylglycerol dioctadecanoyl + 0.00180606 glycerol teichoic acid (n=45), linked, D-ala substituted + 0.00793966 Putrescine + 0.00793966 fe3 + 0.00180606 Stearoyllipoteichoic acid (n=24), linked, glucose substituted + 0.00858713 Diisoheptadecanoylphosphatidylethanolamine + 0.00793966 Zn2+ + 0.00180606 Anteisoheptadecanoyllipoteichoic acid (n=24), linked, unsubstituted + 0.00858713 Dianteisoheptadecanoylphosphatidylethanolamine + 0.00793966 Siroheme + 0.00180606 Isoheptadecanoyllipoteichoic acid (n=24), linked, glucose substituted + 0.00180606 Isoheptadecanoyllipoteichoic acid (n=24), linked, D-alanine substituted + 0.00180606 Anteisoheptadecanoyllipoteichoic acid (n=24), linked, glucose substituted + 0.0544956 L-Tryptophan + 0.00180606 Anteisoheptadecanoyllipoteichoic acid (n=24), linked, D-alanine substituted + 0.00180606 Stearoyllipoteichoic acid (n=24), linked, D-alanine substituted + 0.00180606 Isoheptadecanoyllipoteichoic acid (n=24), linked, N-acetyl-D-glucosamine + 0.00793966 Ca2+ + 0.00180606 Stearoyllipoteichoic acid (n=24), linked, N-acetyl-D-glucosamine + 0.00180606 Stearoyllipoteichoic acid (n=24), linked, unsubstituted + 0.00180606 tcam + 0.00180606 Anteisoheptadecanoyllipoteichoic acid (n=24), linked, N-acetyl-D-glucosamine + 0.00858713 phosphatidylethanolamine dioctadecanoyl + 0.00793966 Heme + 0.00180606 Isoheptadecanoyllipoteichoic acid (n=24), linked, unsubstituted → 0.184898 PPi + 41.257 H+ + 41.257 ADP + 41.2491 Phosphate + 0.00722423 Peptidoglycan polymer (n-1 subunits) + 0.00793966 Dimethylbenzimidazole + 0.00793966 Cobinamide + 0.00793966 apo-ACP + Biomass in the cyrosol. GramPositiveBiomass auto biomass, no gene assigned.
- Peptidoglycan polymer (n-1 subunits) + Undecaprenyl-diphospho-N-acetylmuramoyl--N-acetylglucosamine-L-ala-D-glu-meso-2-6-diaminopimeloyl-D-ala-D-ala ⇌ Bactoprenyl diphosphate + Peptidoglycan polymer (n subunits) in the cyrosol. Peptidoglycan subunit synthesis, no gene assigned.
- Peptidoglycan polymer (n-1 subunits) + Prenol-45n teichoic acid-glucose substituted ⇌ Undecaprenylphosphate + glycerol teichoic acid (n=45), linked, glucose substituted in the cyrosol. Teichoic acid (glucose substituted) export (EC 3.6.3.40), no gene assigned.
- Peptidoglycan polymer (n-1 subunits) + Prenol-45n teichoic acid ⇌ Undecaprenylphosphate + glycerol teichoic acid (n=45), linked, unsubstituted in the cyrosol. Teichoic acid (unsubstituted) export (EC 3.6.3.40), no gene assigned.
- Peptidoglycan polymer (n-1 subunits) + Prenol-45n teichoic acid-alanine substituted ⇌ Undecaprenylphosphate + glycerol teichoic acid (n=45), linked, D-ala substituted in the cyrosol. Teichoic acid (D-alanine substituted) export (EC 3.6.3.40), no gene assigned.
- UDP-N-acetylglucosamine + Undecaprenylphosphate → UMP + Undecaprenyl diphospho N-acetyl-glucosamine in the cyrosol. UDP-N-acetylglucosamine:undecaprenylphosphate N-acetylglucosamine -1-phosphate transferase (EC 2.7.8.33), encoded by unknown gene.
- UDP-N-acetyl-D-mannosamine + Undecaprenyl diphospho N-acetyl-glucosamine → UDP + N-Acetyl-beta-D-mannosaminyl-1,4-N-acetyl-D- glucosaminyldiphosphoundecaprenol in the cyrosol. UDP-N-acetyl-D-mannosamine:N-acetyl-beta-D- (EC 2.4.1.187), encoded by unknown gene.
- 45 CDPglycerol + N-Acetyl-beta-D-mannosaminyl-1,4-N-acetyl-D- glucosaminyldiphosphoundecaprenol → 45 CMP + Prenol-45n teichoic acid in the cyrosol. CDP-glycerol:poly(glycerophosphate) glycerophosphotransferase (EC 2.7.8.12), encoded by unknown gene.
- Prenol-45n teichoic acid + 45 UDP-glucose → 45 UDP + Prenol-45n teichoic acid-glucose substituted in the cyrosol. Poly(glycerol-phosphate) alpha-glucosyltransferase (EC 2.4.1.52), encoded by unknown gene.
- 45 ATP + 45 D-Alanine + Prenol-45n teichoic acid → 45 PPi + 45 AMP + Prenol-45n teichoic acid-alanine substituted in the cyrosol. D-alanine-poly(phosphoribitol) ligase (EC 6.1.1.13), encoded by unknown gene.
- fa12coa + Glycerol-3-phosphate → 1-anteisoheptadecanoyl-sn-glycerol 3-phosphate + CoA in the cyrosol. anteisoheptadecanoyl-glycerol-3-phosphate O-acyltransferase (EC 2.3.1.15), no gene assigned.
- 1-anteisoheptadecanoyl-sn-glycerol 3-phosphate + fa12coa → 1,2-dianteisoheptadecanoyl-sn-glycerol 3-phosphate + CoA in the cyrosol. anteisoheptadecanoyl-1-acylglycerol-3-phosphate O-acyltransferase (EC 2.3.1.51), no gene assigned.
- 1,2-dianteisoheptadecanoyl-sn-glycerol 3-phosphate + CTP ⇌ PPi + CDP-1,2-dianteisoheptadecanoylglycerol in the cyrosol. anteisoheptadecanoyl-phosphatidate cytidylyltransferase (EC 2.7.7.41), no gene assigned.
- Glycerol-3-phosphate + CDP-1,2-dianteisoheptadecanoylglycerol ⇌ CMP + Dianteisoheptadecanoylphosphatidylglycerophosphate in the cyrosol. anteisoheptadecanoyl-CDPdiacylglycerol:sn-glycerol-3-phosphate 3-phosphatidyltransferase (EC 2.7.8.5), no gene assigned.
- H2O + Dianteisoheptadecanoylphosphatidylglycerophosphate → H+ + Phosphate + Dianteisoheptadecanoylphosphatidylglycerol in the cyrosol. anteisoheptadecanoyl-Phosphatidylglycerophosphate phosphohydrolase (EC 3.1.3.27), encoded by unknown gene.
- CDP-1,2-dianteisoheptadecanoylglycerol + L-Serine → H+ + CMP + Dianteisoheptadecanoylphosphatidylserine in the cyrosol. anteisoheptadecanoyl-CDPdiacylglycerol-serine O-phosphatidyltransferase (EC 2.7.8.8), encoded by unknown gene.
- 2 H+ + Dianteisoheptadecanoylphosphatidylserine → CO2 + Dianteisoheptadecanoylphosphatidylethanolamine in the cyrosol. anteisoheptadecanoyl-phosphatidylserine decarboxylase (EC 4.1.1.65), encoded by unknown gene.
- ATP + 1,2-Dianteisoheptadecanoyl-sn-glycerol ⇌ ADP + 1,2-dianteisoheptadecanoyl-sn-glycerol 3-phosphate in the cyrosol. anteisoheptadecanoyl-Diacylglycerol kinase (EC 2.7.1.107), no gene assigned.
- H2O + 2-octadecanoyl-sn-glycerol 3-phosphate ⇌ H+ + Glycerol-3-phosphate + ocdca in the cyrosol. Lysophospholipase L2 (2-acylglycerophosphotidate, n-C18:0) (EC 3.1.1.5), no gene assigned.
- Glycerol-3-phosphate + Myristoyl-CoA → CoA + 1-tetradecanoyl-sn-glycerol 3-phosphate in the cyrosol. myristoyl-glycerol-3-phosphate O-acyltransferase (EC 2.3.1.15), no gene assigned.
- 1-tetradecanoyl-sn-glycerol 3-phosphate + Myristoyl-CoA → CoA + 1,2-ditetradecanoyl-sn-glycerol 3-phosphate in the cyrosol. myristoyl-1-acylglycerol-3-phosphate O-acyltransferase (EC 2.3.1.51), no gene assigned.
- ATP + 1,2-Diacyl-sn-glycerol ditetradecanoyl ⇌ ADP + 1,2-ditetradecanoyl-sn-glycerol 3-phosphate in the cyrosol. diacylglycerol kinase (n-C14:0) (EC 2.7.1.107), no gene assigned.
- CTP + 1,2-ditetradecanoyl-sn-glycerol 3-phosphate ⇌ PPi + CDP-1,2-ditetradecanoylglycerol in the cyrosol. CDP-diacylglycerol synthetase (n-C14:0) (EC 2.7.7.41), no gene assigned.
- Glycerol-3-phosphate + CDP-1,2-ditetradecanoylglycerol ⇌ CMP + Phosphatidylglycerophosphate ditetradecanoyl in the cyrosol. Phosphatidylglycerol synthase (n-C14:0) (EC 2.7.8.5), no gene assigned.
- H2O + 1-tetradecanoyl-sn-glycerol 3-phosphate ⇌ H+ + Glycerol-3-phosphate + Myristic acid in the cyrosol. Lysophospholipase L1 (2-acylglycerophosphotidate, n-C14:0) (periplasm) (EC 3.1.1.5), no gene assigned.
- Glycerol-3-phosphate + Palmitoyl-ACP → ACP + 1-hexadecanoyl-sn-glycerol 3-phosphate in the cyrosol. glycerol-3-phosphate acyltransferase (C16:0) (EC 2.3.1.15), no gene assigned.
- ACP + Isobutyryl-CoA ⇌ CoA + isobutyryl-ACP in the cyrosol. 2-methylpropionyl-CoA:[acyl-carrier-protein] transferase (EC 2.3.1.0), no gene assigned.
- H+ + isobutyryl-ACP + Malonyl-acyl-carrierprotein- → CO2 + ACP + 4-methyl-3-oxo-pentanoyl-ACP in the cyrosol. 2-methylpropionyl-ACP:malonyl-[acyl-carrier-protein] C-acyltransferase (decarboxylating) (EC 2.3.1.0), no gene assigned.
- CoA + hexadecanoyl-acp ⇌ ACP + Palmitoyl-CoA in the cyrosol. hexadecanoyl-ACP:[acyl-carrier-protein] transferase (EC 2.3.1.2), no gene assigned.
- Palmitoyl-CoA + 1-hexadecanoyl-sn-glycerol 3-phosphate → CoA + 1,2-dihexadecanoyl-sn-glycerol 3-phosphate in the cyrosol. palmitoyl-1-acylglycerol-3-phosphate O-acyltransferase (EC 2.3.1.51), no gene assigned.
- ATP + 1,2-Diacyl-sn-glycerol dihexadecanoyl ⇌ ADP + 1,2-dihexadecanoyl-sn-glycerol 3-phosphate in the cyrosol. diacylglycerol kinase (n-C16:0) (EC 2.7.1.107), no gene assigned.
- 1,2-dihexadecanoyl-sn-glycerol 3-phosphate + CTP ⇌ PPi + CDP-1,2-dihexadecanoylglycerol in the cyrosol. CDP-diacylglycerol synthetase (n-C16:0) (EC 2.7.7.41), no gene assigned.
- Glycerol-3-phosphate + CDP-1,2-dihexadecanoylglycerol ⇌ CMP + Phosphatidylglycerophosphate dihexadecanoyl in the cyrosol. Phosphatidylglycerol synthase (n-C16:0) (EC 2.7.8.5), no gene assigned.
- Glycerol-3-phosphate + Palmitoyl-CoA → CoA + 1-hexadecanoyl-sn-glycerol 3-phosphate in the cyrosol. palmitoyl-glycerol-3-phosphate O-acyltransferase (EC 2.3.1.15), no gene assigned.
- H2O + 1-hexadecanoyl-sn-glycerol 3-phosphate ⇌ H+ + Glycerol-3-phosphate + Palmitate in the cyrosol. Lysophospholipase L1 (2-acylglycerophosphotidate, n-C16:0) (periplasm) (EC 3.1.1.5), no gene assigned.
- Glycerol-3-phosphate + fa4coa → CoA + 1-anteisopentadecanoyl-sn-glycerol 3-phosphate in the cyrosol. anteisopentadecanoyl-glycerol-3-phosphate O-acyltransferase (EC 2.3.1.15), no gene assigned.
- fa4coa + 1-anteisopentadecanoyl-sn-glycerol 3-phosphate → CoA + 1,2-dianteisopentadecanoyl-sn-glycerol 3-phosphate in the cyrosol. anteisopentadecanoyl-1-acylglycerol-3-phosphate O-acyltransferase (EC 2.3.1.51), no gene assigned.
- ATP + 1,2-Dianteisopentadecanoyl-sn-glycerol ⇌ ADP + 1,2-dianteisopentadecanoyl-sn-glycerol 3-phosphate in the cyrosol. anteisopentadecanoyl-Diacylglycerol kinase (EC 2.7.1.107), no gene assigned.
- CTP + 1,2-dianteisopentadecanoyl-sn-glycerol 3-phosphate ⇌ PPi + CDP-1,2-dianteisopentadecanoylglycerol in the cyrosol. anteisopentadecanoyl-phosphatidate cytidylyltransferase (EC 2.7.7.41), no gene assigned.
- Glycerol-3-phosphate + CDP-1,2-dianteisopentadecanoylglycerol ⇌ CMP + Dianteisopentadecanoylphosphatidylglycerophosphate in the cyrosol. anteisopentadecanoyl-CDPdiacylglycerol:sn-glycerol-3-phosphate 3-phosphatidyltransferase (EC 2.7.8.5), no gene assigned.
- Glycerol-3-phosphate + Octadecanoyl-ACP → ACP + 1-octadecanoyl-sn-glycerol 3-phosphate in the cyrosol. glycerol-3-phosphate acyltransferase (C18:0) (EC 2.3.1.15), no gene assigned.
- CoA + 13-methyl-tetra-decanoyl-ACP ⇌ ACP + fa3coa in the cyrosol. 13-methyl-tetra-decanoyl-ACP:[acyl-carrier-protein] transferase (EC 2.3.1.0), no gene assigned.
- fa3coa + 1-isopentadecanoyl-sn-glycerol 3-phosphate → CoA + 1,2-diisopentadecanoyl-sn-glycerol 3-phosphate in the cyrosol. isopentadecanoyl-1-acylglycerol-3-phosphate O-acyltransferase (EC 2.3.1.51), no gene assigned.
- ATP + 1,2-Diisopentadecanoyl-sn-glycerol ⇌ ADP + 1,2-diisopentadecanoyl-sn-glycerol 3-phosphate in the cyrosol. isopentadecanoyl-Diacylglycerol kinase (EC 2.7.1.107), no gene assigned.
- CTP + 1,2-diisopentadecanoyl-sn-glycerol 3-phosphate ⇌ PPi + CDP-1,2-diisopentadecanoylglycerol in the cyrosol. isopentadecanoyl-phosphatidate cytidylyltransferase (EC 2.7.7.41), no gene assigned.
- Glycerol-3-phosphate + CDP-1,2-diisopentadecanoylglycerol ⇌ CMP + Diisopentadecanoylphosphatidylglycerophosphate in the cyrosol. isopentadecanoyl-CDPdiacylglycerol:sn-glycerol-3-phosphate 3-phosphatidyltransferase (EC 2.7.8.5), no gene assigned.
- Glycerol-3-phosphate + fa3coa → CoA + 1-isopentadecanoyl-sn-glycerol 3-phosphate in the cyrosol. isopentadecanoyl-glycerol-3-phosphate O-acyltransferase (EC 2.3.1.15), no gene assigned.
- CoA + 14-methyl-hexa-decanoyl-ACP ⇌ fa12coa + ACP in the cyrosol. 14-methyl-hexa-decanoyl-ACP:[acyl-carrier-protein] transferase (EC 2.3.1.0), no gene assigned.
- CoA + Octodecanoyl-ACP ⇌ ACP + strcoa in the cyrosol. stearyl-ACP:[acyl-carrier-protein] transferase (EC 2.3.1.3), no gene assigned.
- Glycerol-3-phosphate + strcoa → CoA + 1-octadecanoyl-sn-glycerol 3-phosphate in the cyrosol. stearoyl-glycerol-3-phosphate O-acyltransferase (EC 2.3.1.15), no gene assigned.
- H2O + 1-octadecanoyl-sn-glycerol 3-phosphate ⇌ H+ + Glycerol-3-phosphate + ocdca in the cyrosol. Lysophospholipase L1 (2-acylglycerophosphotidate, n-C18:0) (periplasm) (EC 3.1.1.5), no gene assigned.
- Glycerol-3-phosphate + CDP-1,2-dioctadec-11-enoylglycerol ⇌ CMP + Phosphatidylglycerophosphate dioctadec-11-enoyl in the cyrosol. Phosphatidylglycerol synthase (n-C18:1) (EC 2.7.8.5), no gene assigned.
- H2O + 2-dodecanoyl-sn-glycerol 3-phosphate ⇌ H+ + Glycerol-3-phosphate + ddca in the cyrosol. Lysophospholipase L2 (2-acylglycerophosphotidate, n-C12:0) (EC 3.1.1.5), no gene assigned.
- H2O + 2-hexadec-9-enoyl-sn-glycerol 3-phosphate ⇌ H+ + hexadecenoate + Glycerol-3-phosphate in the cyrosol. Lysophospholipase L2 (2-acylglycerophosphotidate, n-C16:1) (EC 3.1.1.5), no gene assigned.
- Glycerol-3-phosphate + fa11coa → CoA + 1-isoheptadecanoyl-sn-glycerol 3-phosphate in the cyrosol. isoheptadecanoyl-glycerol-3-phosphate O-acyltransferase (EC 2.3.1.15), no gene assigned.
- fa11coa + 1-isoheptadecanoyl-sn-glycerol 3-phosphate → CoA + 1,2-diisoheptadecanoyl-sn-glycerol 3-phosphate in the cyrosol. isoheptadecanoyl-1-acylglycerol-3-phosphate O-acyltransferase (EC 2.3.1.51), no gene assigned.
- ATP + 1,2-Diisoheptadecanoyl-sn-glycerol ⇌ ADP + 1,2-diisoheptadecanoyl-sn-glycerol 3-phosphate in the cyrosol. isoheptadecanoyl-Diacylglycerol kinase (EC 2.7.1.107), no gene assigned.
- CTP + 1,2-diisoheptadecanoyl-sn-glycerol 3-phosphate ⇌ PPi + CDP-1,2-diisoheptadecanoylglycerol in the cyrosol. isoheptadecanoyl-phosphatidate cytidylyltransferase (EC 2.7.7.41), no gene assigned.
- CDP-1,2-diisoheptadecanoylglycerol + L-Serine → H+ + CMP + Diisoheptadecanoylphosphatidylserine in the cyrosol. isoheptadecanoyl-CDPdiacylglycerol-serine O-phosphatidyltransferase (EC 2.7.8.8), encoded by unknown gene.
- 2 H+ + Diisoheptadecanoylphosphatidylserine → CO2 + Diisoheptadecanoylphosphatidylethanolamine in the cyrosol. isoheptadecanoyl-phosphatidylserine decarboxylase (EC 4.1.1.65), encoded by unknown gene.
- H2O + 1-octadec-11-enoyl-sn-glycerol 3-phosphate ⇌ H+ + octadecenoate + Glycerol-3-phosphate in the cyrosol. Lysophospholipase L1 (2-acylglycerophosphotidate, n-C18:1) (periplasm) (EC 3.1.1.5), no gene assigned.
- Glycerol-3-phosphate + CDP-1,2-ditetradec-7-enoylglycerol ⇌ CMP + Phosphatidylglycerophosphate ditetradec-7-enoyl in the cyrosol. Phosphatidylglycerol synthase (n-C14:1) (EC 2.7.8.5), no gene assigned.
- Glycerol-3-phosphate + Octadecenoyl-ACP → ACP + 1-octadec-11-enoyl-sn-glycerol 3-phosphate in the cyrosol. glycerol-3-phosphate acyltransferase (C18:1) (EC 2.3.1.15), no gene assigned.
- ACP + Isovaleryl-CoA ⇌ CoA + isovaleryl-ACP in the cyrosol. 3-methylbutanoyl-CoA:[acyl-carrier-protein] transferase (EC 2.3.1.0), no gene assigned.
- H+ + Malonyl-acyl-carrierprotein- + isovaleryl-ACP → CO2 + ACP + 5-methyl-3-oxo-hexanoyl-ACP in the cyrosol. 3-methylbutanoyl-ACP:malonyl-[acyl-carrier-protein] C-acyltransferase (decarboxylating) (EC 2.3.1.0), no gene assigned.
- CoA + 14-methyl-pentadecanoyl-ACP ⇌ ACP + fa6coa in the cyrosol. 14-methyl-pentadecanoyl-ACP:[acyl-carrier-protein] transferase (EC 2.3.1.0), no gene assigned.
- 1-isohexadecanoyl-sn-glycerol 3-phosphate + fa6coa → CoA + 1,2-diisohexadecanoyl-sn-glycerol 3-phosphate in the cyrosol. isohexadecanoyl-1-acylglycerol-3-phosphate O-acyltransferase (EC 2.3.1.51), no gene assigned.
- 1,2-diisohexadecanoyl-sn-glycerol 3-phosphate + CTP ⇌ PPi + CDP-1,2-diisohexadecanoylglycerol in the cyrosol. isohexadecanoyl-phosphatidate cytidylyltransferase (EC 2.7.7.41), no gene assigned.
- Glycerol-3-phosphate + CDP-1,2-diisohexadecanoylglycerol ⇌ CMP + Diisohexadecanoylphosphatidylglycerophosphate in the cyrosol. isohexadecanoyl-CDPdiacylglycerol:sn-glycerol-3-phosphate 3-phosphatidyltransferase (EC 2.7.8.5), no gene assigned.
- ATP + 1,2-Diisohexadecanoyl-sn-glycerol ⇌ ADP + 1,2-diisohexadecanoyl-sn-glycerol 3-phosphate in the cyrosol. isohexadecanoyl-Diacylglycerol kinase (EC 2.7.1.107), no gene assigned.
- Glycerol-3-phosphate + fa6coa → CoA + 1-isohexadecanoyl-sn-glycerol 3-phosphate in the cyrosol. isohexadecanoyl-glycerol-3-phosphate O-acyltransferase (EC 2.3.1.15), no gene assigned.
- CoA + 12-methyl-tridecanoyl-ACP ⇌ ACP + fa1coa in the cyrosol. 12-methyl-tridecanoyl-ACP:[acyl-carrier-protein] transferase (EC 2.3.1.0), no gene assigned.
- Glycerol-3-phosphate + fa1coa → CoA + 1-isotetradecanoyl-sn-glycerol 3-phosphate in the cyrosol. isotetradecanoyl-glycerol-3-phosphate O-acyltransferase (EC 2.3.1.15), no gene assigned.
- fa1coa + 1-isotetradecanoyl-sn-glycerol 3-phosphate → CoA + 1,2-diisotetradecanoyl-sn-glycerol 3-phosphate in the cyrosol. isotetradecanoyl-1-acylglycerol-3-phosphate O-acyltransferase (EC 2.3.1.51), no gene assigned.
- ATP + 1,2-Diisotetradecanoyl-sn-glycerol ⇌ ADP + 1,2-diisotetradecanoyl-sn-glycerol 3-phosphate in the cyrosol. isotetradecanoyl-Diacylglycerol kinase (EC 2.7.1.107), no gene assigned.
- CTP + 1,2-diisotetradecanoyl-sn-glycerol 3-phosphate ⇌ PPi + CDP-1,2-diisotetradecanoylglycerol in the cyrosol. isotetradecanoyl-phosphatidate cytidylyltransferase (EC 2.7.7.41), no gene assigned.
- Glycerol-3-phosphate + CDP-1,2-diisotetradecanoylglycerol ⇌ CMP + Diisotetradecanoylphosphatidylglycerophosphate in the cyrosol. isotetradecanoyl-CDPdiacylglycerol:sn-glycerol-3-phosphate 3-phosphatidyltransferase (EC 2.7.8.5), no gene assigned.
- CoA + 12-methyl-tetra-decanoyl-ACP ⇌ ACP + fa4coa in the cyrosol. 12-methyl-tetra-decanoyl-ACP:[acyl-carrier-protein] transferase (EC 2.3.1.0), no gene assigned.
- ACP + 2-Methylbutyryl-CoA ⇌ CoA + 2-methylbutyryl-ACP in the cyrosol. 2-methylbutanoyl-CoA:[acyl-carrier-protein] transferase (EC 2.3.1.0), no gene assigned.
- H+ + Malonyl-acyl-carrierprotein- + 2-methylbutyryl-ACP → CO2 + ACP + 4-methyl-3-oxo-hexanoyl-ACP in the cyrosol. 4-methyl-3-oxo-hexanoyl-ACP:malonyl-[acyl-carrier-protein] C-acyltransferase (decarboxylating) (EC 2.3.1.0), no gene assigned.
- CoA + Myristoyl-ACP ⇌ ACP + Myristoyl-CoA in the cyrosol. tetradecanoyl-ACP:[acyl-carrier-protein] transferase (EC 2.3.1.1), no gene assigned.
- CoA + 15-methyl-hexa-decanoyl-ACP ⇌ ACP + fa11coa in the cyrosol. 15-methyl-hexa-decanoyl-ACP:[acyl-carrier-protein] transferase (EC 2.3.1.0), no gene assigned.
- H+ + NADPH + 4-methyl-3-oxo-hexanoyl-ACP ⇌ NADP + 4-methyl-3-hydroxy-hexanoyl-ACP in the cyrosol. 4-methyl-3-oxo-hexanoyl-ACP:NADP+ oxidoreductase (EC 1.1.1.0), no gene assigned.
- 4-methyl-3-hydroxy-hexanoyl-ACP → H2O + 4-methyl-trans-hex-2-enoyl-ACP in the cyrosol. 4-methyl-3-hydroxy-hexanoyl-ACP hydro-lyase (EC 4.2.1.0), encoded by unknown gene.
- H+ + NADH + 4-methyl-trans-hex-2-enoyl-ACP → NAD + 4-methyl-hexanoyl-ACP in the cyrosol. 4-methyl-trans-hex-2-enoyl-ACP:NAD+ oxidoreductase (A-specific) (EC 1.3.1.0), encoded by unknown gene.
- H+ + Malonyl-acyl-carrierprotein- + 4-methyl-hexanoyl-ACP → CO2 + ACP + 6-methyl-3-oxo-octanoyl-ACP in the cyrosol. 4-methyl-hexanoyl-ACP:malonyl-[acyl-carrier-protein] C-acyltransferase (decarboxylating) (EC 2.3.1.0), no gene assigned.
- H+ + NADPH + 6-methyl-3-oxo-octanoyl-ACP ⇌ NADP + 6-methyl-3-hydroxy-octanoyl-ACP in the cyrosol. 6-methyl-3-oxo-octanoyl-ACP:NADP+ oxidoreductase (EC 1.1.1.0), no gene assigned.
- 6-methyl-3-hydroxy-octanoyl-ACP → H2O + 6-methyl-trans-oct-2-enoyl-ACP in the cyrosol. 6-methyl-3-hydroxy-octanoyl-ACP hydro-lyase (EC 4.2.1.0), encoded by unknown gene.
- H+ + NADH + 6-methyl-trans-oct-2-enoyl-ACP → NAD + 6-methyl-octanoyl-ACP in the cyrosol. 6-methyl-trans-oct-2-enoyl-ACP:NAD+ oxidoreductase (A-specific) (EC 1.3.1.0), encoded by unknown gene.
- H+ + Malonyl-acyl-carrierprotein- + 6-methyl-octanoyl-ACP → CO2 + ACP + 8-methyl-3-oxo-decanoyl-ACP in the cyrosol. 6-methyl-octanoyl-ACP:malonyl-[acyl-carrier-protein] C-acyltransferase (decarboxylating) (EC 2.3.1.0), no gene assigned.
- H+ + NADPH + 8-methyl-3-oxo-decanoyl-ACP ⇌ NADP + 8-methyl-3-hydroxy-decanoyl-ACP in the cyrosol. 8-methyl-3-oxo-decanoyl-ACP:NADP+ oxidoreductase (EC 1.1.1.0), no gene assigned.
- 8-methyl-3-hydroxy-decanoyl-ACP → H2O + 8-methyl-trans-dec-2-enoyl-ACP in the cyrosol. 8-methyl-3-hydroxy-decanoyl-ACP hydro-lyase (EC 4.2.1.0), encoded by unknown gene.
- H+ + NADH + 8-methyl-trans-dec-2-enoyl-ACP → NAD + 8-methyl-decanoyl-ACP in the cyrosol. 8-methyl-trans-dec-2-enoyl-ACP:NAD+ oxidoreductase (A-specific) (EC 1.3.1.0), encoded by unknown gene.
- H+ + Malonyl-acyl-carrierprotein- + 8-methyl-decanoyl-ACP → CO2 + ACP + 10-methyl-3-oxo-dodecanoyl-ACP in the cyrosol. 8-methyl-decanoyl-ACP:malonyl-[acyl-carrier-protein] C-acyltransferase (decarboxylating) (EC 2.3.1.0), no gene assigned.
- H+ + NADPH + 10-methyl-3-oxo-dodecanoyl-ACP ⇌ NADP + 10-methyl-3-hydroxy-dodecanoyl-ACP in the cyrosol. 10-methyl-3-oxo-dodecanoyl-ACP:NADP+ oxidoreductase (EC 1.1.1.0), no gene assigned.
- 10-methyl-3-hydroxy-dodecanoyl-ACP → H2O + 10-methyl-trans-dodec-2-enoyl-ACP in the cyrosol. 10-methyl-3-hydroxy-dodecanoyl-ACP hydro-lyase (EC 4.2.1.0), encoded by unknown gene.
- H+ + NADH + 10-methyl-trans-dodec-2-enoyl-ACP → NAD + 10-methyl-dodecanoyl-ACP in the cyrosol. 10-methyl-trans-dodec-2-enoyl-ACP:NAD+ oxidoreductase (A-specific) (EC 1.3.1.0), encoded by unknown gene.
- H+ + Malonyl-acyl-carrierprotein- + 10-methyl-dodecanoyl-ACP → CO2 + ACP + 12-methyl-3-oxo-tetra-decanoyl-ACP in the cyrosol. 10-methyl-dodecanoyl-ACP:malonyl-[acyl-carrier-protein] C-acyltransferase (decarboxylating) (EC 2.3.1.0), no gene assigned.
- H+ + NADPH + 12-methyl-3-oxo-tetra-decanoyl-ACP ⇌ NADP + 12-methyl-3-hydroxy-tetra-decanoyl-ACP in the cyrosol. 12-methyl-3-oxo-tetra-decanoyl-ACP:NADP+ oxidoreductase (EC 1.1.1.0), no gene assigned.
- 12-methyl-3-hydroxy-tetra-decanoyl-ACP → H2O + 12-methyl-trans-tetra-dec-2-enoyl-ACP in the cyrosol. 12-methyl-3-hydroxy-tetra-decanoyl-ACP hydro-lyase (EC 4.2.1.0), encoded by unknown gene.
- H+ + NADPH + 12-methyl-trans-tetra-dec-2-enoyl-ACP → NADP + 12-methyl-tetra-decanoyl-ACP in the cyrosol. 12-methyl-trans-tetra-dec-2-enoyl-ACP:NADP+ oxidoreductase (A-specific) (EC 1.3.1.0), encoded by unknown gene.
- H+ + Malonyl-acyl-carrierprotein- + 12-methyl-tetra-decanoyl-ACP → CO2 + ACP + 14-methyl-3-oxo-hexa-decanoyl-ACP in the cyrosol. 12-methyl-tetra-decanoyl-ACP:malonyl-[acyl-carrier-protein] C-acyltransferase (decarboxylating) (EC 2.3.1.0), no gene assigned.